Citrate cycle (TCA cycle) in Chlamydia trachomatis L2b/Ams1
Subsystem of Path2Models BMID000000142068, a genome-scale metabolic model of Chlamydia trachomatis L2b/Ams1. It holds 21 reactions and 20 genes.
The model assigns no subsystems; reactions are grouped by the KEGG pathway of their KEGG reaction, so a group may be only a fragment of its pathway. Arrows are two-way because the pipeline did not curate directions.

reaction | equation | compartment | EC | gene rule | PMID
oxalosuccinate carboxy-lyase (2-oxoglutarate-forming) | H(+) + oxalatosuccinate(3-) <=> CO(2) + 2-oxoglutarate | intracellular | 1.1.1.41, 1.1.1.42, 4.1.1.- | - | -
R00621 | 2 H(+) + 2-oxoglutarate + Thiamine diphosphate <=> CO(2) + 3-Carboxy-1-hydroxypropyl-ThPP | intracellular | 1.2.4.2 | L2BAMS1_00056 or L2BAMS1_00057 or L2BAMS1_00414 or L2BAMS1_00584 | -
R03316 | [Dihydrolipoyllysine-residue succinyltransferase] S-succinyldihydrolipoyllysine + Thiamine diphosphate <=> 3-Carboxy-1-hydroxypropyl-ThPP + Enzyme N6-(lipoyl)lysine | intracellular | 1.2.4.2 | L2BAMS1_00056 or L2BAMS1_00057 or L2BAMS1_00414 or L2BAMS1_00584 | -
R03270 | H(+) + [Dihydrolipoyllysine-residue acetyltransferase] S-acetyldihydrolipoyllysine + Thiamine diphosphate <=> 2-Hydroxyethyl-ThPP + Enzyme N6-(lipoyl)lysine | intracellular | 1.2.4.1 | L2BAMS1_00250 or L2BAMS1_00251 or L2BAMS1_00252 or L2BAMS1_00584 | -
pyruvate:thiamin diphosphate acetaldehydetransferase (decarboxylating) | H(+) + H(+) + pyruvate + Thiamine diphosphate <=> CO(2) + 2-Hydroxyethyl-ThPP | intracellular | 1.2.4.1, 2.2.1.6, 4.1.1.1 | L2BAMS1_00250 or L2BAMS1_00251 or L2BAMS1_00252 or L2BAMS1_00584 or MetaCyc_GJU4_259_MONOMER or MetaCyc_GJU4_260_MONOMER or MetaCyc_GJU4_261_MONOMER | -
GTP:oxaloacetate carboxy-lyase (adding GTP;phosphoenolpyruvate-forming) | H(+) + oxaloacetate + GTP <=> CO(2) + GDP(2-) + phosphoenolpyruvate | intracellular | 4.1.1.32 | L2BAMS1_00750 or MetaCyc_GJU4_751_MONOMER | -
ITP:oxaloacetate carboxy-lyase (adding ITP; phosphoenolpyruvate-forming) | H(+) + CO(2) + phosphoenolpyruvate + IDP <=> ITP(3-) + oxaloacetate | intracellular | 4.1.1.32, 4.1.1.49 | L2BAMS1_00750 | -
Succinate:CoA ligase (IDP-forming) | H(+) + phosphate + IDP + succinyl-CoA(5-) <=> CoA + succinate(2-) + ITP(3-) | intracellular | 6.2.1.4 | L2BAMS1_00874 or L2BAMS1_00875 | -
Succinate:CoA ligase (ADP-forming) | ADP + phosphate + succinyl-CoA(5-) <=> CoA + succinate(2-) + ATP | intracellular | 6.2.1.4, 6.2.1.5 | L2BAMS1_00874 or L2BAMS1_00875 | -
Succinate:CoA ligase (GDP-forming) | H(+) + CoA + succinate(2-) + GTP <=> GDP(2-) + phosphate + succinyl-CoA(5-) | intracellular | 6.2.1.4 | L2BAMS1_00874 or L2BAMS1_00875 | -
succinyl-CoA:enzyme N6-(dihydrolipoyl)lysine S-succinyltransferase | dihydrolipoylprotein + succinyl-CoA(5-) <=> CoA + [Dihydrolipoyllysine-residue succinyltransferase] S-succinyldihydrolipoyllysine | intracellular | 2.3.1.61 | L2BAMS1_00057 or L2BAMS1_00414 or L2BAMS1_00056 or L2BAMS1_00584 | -
2-oxoglutarate:ferredoxin oxidoreductase (decarboxylating) | 2 H(+) + CO(2) + 2 reduced ferredoxin + succinyl-CoA(5-) <=> CoA + 2 oxidized ferredoxin + 2-oxoglutarate | intracellular | 1.2.7.3 | L2BAMS1_00056 or L2BAMS1_00057 or L2BAMS1_00414 or L2BAMS1_00584 | -
pyruvate:ferredoxin 2-oxidoreductase (CoA-acetylating) | H(+) + CO(2) + reduced ferredoxin + acetyl-CoA(4-) <=> CoA + oxidized ferredoxin + pyruvate | intracellular | 1.2.7.-, 1.2.7.1 | L2BAMS1_00250 or L2BAMS1_00251 or L2BAMS1_00252 or L2BAMS1_00584 | -
Succinate:ubiquinone oxidoreductase | succinate(2-) + Ubiquinone <=> Ubiquinol + fumarate(2-) | intracellular | 1.3.5.1 | L2BAMS1_00618 or L2BAMS1_00619 or L2BAMS1_00620 | -
(S)-malate hydro-lyase (fumarate-forming) | H2O + fumarate(2-) <=> (S)-malate | intracellular | 4.2.1.2 | L2BAMS1_00912 | -
(S)-malate:NAD+ oxidoreductase | H(+) + NADH(2-) + oxaloacetate <=> NAD(+) + (S)-malate | intracellular | 1.1.1.299, 1.1.1.37, 1.1.1.38 | L2BAMS1_00389 | -
enzyme N6-(dihydrolipoyl)lysine:NAD+ oxidoreductase | H(+) + NADH(2-) + Enzyme N6-(lipoyl)lysine <=> dihydrolipoylprotein + NAD(+) | intracellular | 1.8.1.4 | L2BAMS1_00584 or L2BAMS1_00056 or L2BAMS1_00057 or L2BAMS1_00414 or L2BAMS1_00351 or L2BAMS1_00250 or L2BAMS1_00251 or L2BAMS1_00252 | -
acetyl-CoA:enzyme N6-(dihydrolipoyl)lysine S-acetyltransferase | dihydrolipoylprotein + acetyl-CoA(4-) <=> CoA + [Dihydrolipoyllysine-residue acetyltransferase] S-acetyldihydrolipoyllysine | intracellular | 2.3.1.12 | L2BAMS1_00252 or L2BAMS1_00250 or L2BAMS1_00251 or L2BAMS1_00584 | -
ATP:oxaloacetate carboxy-lyase (transphosphorylating;phosphoenolpyruvate-forming) | CO(2) + ADP + phosphoenolpyruvate <=> ATP + oxaloacetate | intracellular | 4.1.1.49 | L2BAMS1_00750 or MetaCyc_GJU4_751_MONOMER | -
acetyl-CoA:oxaloacetate C-acetyltransferase (thioester-hydrolysing) | H2O + acetyl-CoA(4-) + oxaloacetate <=> H(+) + CoA + citrate | intracellular | 2.3.3.1, 2.3.3.3, 4.1.3.7 | - | -
citrate hydro-lyase (cis-aconitate-forming) | H2O + cis-aconitate(3-) <=> citrate | intracellular | 4.2.1.3, 4.2.1.4 | - | -

Genes: L2BAMS1_00250, L2BAMS1_00251, L2BAMS1_00252, L2BAMS1_00584, MetaCyc_GJU4_259_MONOMER, MetaCyc_GJU4_260_MONOMER, MetaCyc_GJU4_261_MONOMER, L2BAMS1_00056, L2BAMS1_00057, L2BAMS1_00414, L2BAMS1_00351, L2BAMS1_00750, MetaCyc_GJU4_751_MONOMER, L2BAMS1_00874, L2BAMS1_00875, L2BAMS1_00912, L2BAMS1_00389, L2BAMS1_00618, L2BAMS1_00619, L2BAMS1_00620